Glutamate metabolism in Bifidobacterium animalis lactis Bi 07
Subsystem of AGORA2 Bifidobacterium animalis lactis Bi 07, a genome-scale metabolic model of Bifidobacterium animalis lactis Bi 07, version 2.01. It holds 7 reactions and 11 genes.

1. glutamate racemase, EC 5.1.1.3
   D-Glutamate <=> L-glutamate  (cytosol)
   Genes: 742729.3.1254.peg
   MetaNetX MNXR31606

2. L-Alanine Transaminase, EC 2.6.1.2
   2-Oxoglutarate + L-alanine <=> L-glutamate + Pyruvate  (cytosol)
   Genes: 742729.3.696.peg or 742729.3.834.peg or 742729.3.836.peg
   Rhea 19456; KEGG R00258; MetaNetX MNXR95698

3. Glutamine Synthetase, EC 6.3.1.2
   ATP + L-glutamate + Ammonium => ADP + L-glutamine + H+ + phosphate  (cytosol)
   Genes: 742729.3.1209_18.peg or 742729.3.703_18.peg
   Rhea 16172; KEGG R00253; MetaNetX MNXR100024

4. L-Glutamate:NADP+ oxidoreductase (transaminating), EC 1.4.1.13
   2 L-glutamate + NADP+ <=> 2-Oxoglutarate + L-glutamine + H+ + NADPH  (cytosol)
   Genes: 742729.5.peg.896 and 742729.5.peg.897
   MetaNetX MNXR31609

5. glutamate dehydrogenase (NADP), EC 1.4.1.4
   L-glutamate + H2O + NADP+ <=> 2-Oxoglutarate + H+ + NADPH + Ammonium  (cytosol)
   Genes: 742729.3.10_8.peg
   MetaNetX MNXR82980

6. glutamate synthase (NADH2), EC 1.4.1.13
   2-Oxoglutarate + L-glutamine + H+ + NADH => 2 L-glutamate + NAD+  (cytosol)
   Genes: 742729.3.881_2.peg or 742729.3.882_1.peg
   MetaNetX MNXR31608

7. glutamate synthase (NADPH), EC 1.4.1.13
   2-Oxoglutarate + L-glutamine + H+ + NADPH => 2 L-glutamate + NADP+  (cytosol)
   Genes: 742729.5.peg.896 and 742729.5.peg.897

Genes: 742729.3.696.peg, 742729.3.834.peg, 742729.3.836.peg, 742729.3.1209_18.peg, 742729.3.703_18.peg, 742729.3.10_8.peg, 742729.5.peg.896, 742729.5.peg.897, 742729.3.1254.peg, 742729.3.881_2.peg, 742729.3.882_1.peg